One subsystem of KBase model GCF_000725405.1, a genome-scale metabolic model of Dermacoccus nishinomiyaensis: 34 reactions and 23 genes.
The model file names no subsystems; reactions are grouped by the subsystem or pathway that their identifiers have in BiGG, VMH, KEGG or MetaCyc, so a group may be only a fragment of its pathway.

reaction | equation | compartment | EC | gene rule | PMID
Uroporphyrinogen I carboxy-lyase | 4 H+ + UroporphyrinogenI ⇌ 4 CO2 + CoproporphyrinogenI | cytosol | 4.1.1.37 | HX89_RS06300 | -
S-Adenosyl-L-methionine:precorrin-4 C20-methyltransferase | S-Adenosyl-L-methionine + Precorrin 2 ⇌ S-Adenosyl-homocysteine + H+ + Precorrin 3A | cytosol | 2.1.1.130 | HX89_RS07640 | -
Precorrin 5 <=> Precorrin 6X | H2O + S-Adenosyl-L-methionine + Precorrin 5 ⇌ S-Adenosyl-homocysteine + Acetate + 2 H+ + Precorrin 6A | cytosol | 2.1.1.152 | HX89_RS07605 | -
cobalt-precorrin-4 methyltransferase | S-Adenosyl-L-methionine + Cobalt-precorrin 4 ⇌ S-Adenosyl-homocysteine + H+ + Cobalt-precorrin 5 | cytosol | 2.1.1.133 | HX89_RS07655 | -
S-adenosyl-L-methionine:precorrin-4 C11 methyltransferase | S-Adenosyl-L-methionine + Precorrin 4 ⇌ S-Adenosyl-homocysteine + H+ + Precorrin 5 | cytosol | 2.1.1.133 | HX89_RS07655 | -
S-Adenosyl-L-methionine:precorrin-3B C17-methyltransferase | S-Adenosyl-L-methionine + Precorrin 3B ⇌ S-Adenosyl-homocysteine + 2 H+ + Precorrin 4 | cytosol | 2.1.1.131 | HX89_RS07640 | -
precorrin-3B C17-methyltransferase | S-Adenosyl-L-methionine + Cobalt-precorrin 3 ⇌ S-Adenosyl-homocysteine + Cobalt-precorrin 4 | cytosol | 2.1.1.131 | HX89_RS07640 | -
5-aminolevulinate hydro-lyase (adding 5-aminolevulinate and cyclizing; porphobilinogen-forming) | 2 5-Aminolevulinate → 2 H2O + H+ + Porphobilinogen | cytosol | 4.2.1.24 | HX89_RS11975 | -
porphobilinogen:(4-[2-carboxyethyl]-3-[carboxymethyl]pyrrol-2-yl)methyltransferase (hydrolysing) | H2O + 4 Porphobilinogen → 4 NH3 + Hydroxymethylbilane | cytosol | 2.5.1.61, 4.3.1.8 | HX89_RS11985 | -
Hydroxymethylbilane hydro-lyase(cyclizing) | Hydroxymethylbilane ⇌ H2O + UroporphyrinogenIII | cytosol | 4.2.1.75 | HX89_RS11980 | -
Uroporphyrinogen-III carboxy-lyase | 4 H+ + UroporphyrinogenIII ⇌ 4 CO2 + CoproporphyrinogenIII | cytosol | 4.1.1.37 | HX89_RS06300 | -
Coproporphyrinogen:oxygen oxidoreductase(decarboxylating) | O2 + 2 H+ + CoproporphyrinogenIII ⇌ 2 H2O + 2 CO2 + ProtoporphyrinogenIX | cytosol | 1.3.3.3 | HX89_RS08895 | -
Protoporphyrinogen-IX:oxygen oxidoreductase | 3 O2 + 2 ProtoporphyrinogenIX ⇌ 6 H2O + 2 Protoporphyrin | cytosol | 1.3.3.4 | HX89_RS06315 | -
protoheme ferro-lyase (protoporphyrin-forming) | Protoporphyrin + Fe2+ ⇌ Heme + 2 H+ | cytosol | 4.99.1.1 | HX89_RS06105 | -
protoheme IX farnesyltransferase | H2O + Heme + Farnesyldiphosphate ⇌ PPi + H+ + hemeO | cytosol | 2.5.1.- | HX89_RS07460 | -
(S)-4-Amino-5-oxopentanoate 4,5-aminomutase | 5-Aminolevulinate ⇌ L-Glutamate1-semialdehyde | cytosol | 5.4.3.8 | HX89_RS11950 | -
L-glutamate-semialdehyde: NADP+ oxidoreductase(L-glutamyl-tRNA(Glu)-forming) | NADPH + H+ + L-Glutamyl-tRNA-Glu ⇌ NADP + L-Glutamate1-semialdehyde + tRNA-Glu | cytosol | 1.2.1.70 | HX89_RS11990 | -
L-Glutamate:tRNA(Glu) ligase (AMP-forming) | ATP + L-Glutamate + tRNA-Glu → PPi + AMP + H+ + L-Glutamyl-tRNA-Glu | cytosol | 6.1.1.17, 6.1.1.24 | HX89_RS09590 | -
precorrin-8X methylmutase | 2 H+ + Cobalt-precorrin 8 ⇌ Cobyrinate | cytosol | 5.4.1.2, 5.4.99.60 | HX89_RS07635 | -
cob(II)yrinic acid-a,c-diamide:FMN oxidoreductase | FMNH2 + 2 Cob(II)yrinate diamide ⇌ FMN + 3 H+ + 2 Cob(I)yrinate diamide | cytosol | 1.16.8.1 | HX89_RS07615 | -
ATP:cob(I)yrinic acid-a,c-diamide Cobeta-adenosyltransferase | ATP + H+ + Cob(I)yrinate diamide ⇌ Triphosphate + Adenosyl cobyrinate diamide | cytosol | 2.5.1.17 | HX89_RS07670 | -
ATP:cobinamide Cobeta-adenosyltransferase | ATP + H+ + Cobinamide ⇌ Triphosphate + Adenosyl cobinamide | cytosol | 2.5.1.17 | HX89_RS07670 | -
Adenosyl cobinamide kinase | ATP + Adenosyl cobinamide ⇌ ADP + H+ + Adenosyl cobinamide phosphate | cytosol | 2.7.1.156 | HX89_RS07690 | -
adenosylcobyric acid:(R)-1-aminopropan-2-yl phosphate ligase | ATP + (R)-1-Aminopropan-2-yl phosphate + Adenosylcobyric acid ⇌ ADP + Phosphate + H+ + Adenosyl cobinamide phosphate | cytosol | 6.3.1.10 | HX89_RS07695 | -
Adenosyl cobinamide phosphate guanyltransferase | GTP + Adenosyl cobinamide phosphate ⇌ PPi + H+ + Adenosylcobinamide-GDP | cytosol | 2.7.7.62 | HX89_RS07690 | -
Adenosylcobalamin 5'-phosphate synthase | alpha-Ribazole + Adenosylcobinamide-GDP ⇌ H+ + GMP + Calomide | cytosol | 2.7.8.26 | HX89_RS07685 | -
rxn04413 | GTP + Adenosyl cobinamide ⇌ GDP + H+ + Adenosyl cobinamide phosphate | cytosol | 2.7.1.156 | HX89_RS07690 | -
adenosylcobyric acid:(R)-1-aminopropan-2-ol ligase (ADP-forming) | ATP + 1-Aminopropan-2-ol + Adenosylcobyric acid ⇌ ADP + Phosphate + H+ + Adenosyl cobinamide | cytosol | 6.3.1.10 | HX89_RS07695 | -
adenosylcobyric acid synthase (glutamine-hydrolysing) | 4 H2O + 4 ATP + 4 L-Glutamine + Adenosyl cobyrinate diamide ⇌ 4 ADP + 4 Phosphate + 4 L-Glutamate + 4 H+ + Adenosylcobyric acid | cytosol | 6.3.5.10 | HX89_RS07600 | -
Nicotinate-nucleotide:dimethylbenzimidazole phospho-D-ribosyltransferase | Nicotinate ribonucleotide + Dimethylbenzimidazole ⇌ H+ + Niacin + alpha-Ribazole 5'-phosphate | cytosol | 2.4.2.21 | HX89_RS07615 | -
alpha-ribazole 5-phosphate phosphatase | H2O + alpha-Ribazole 5'-phosphate → Phosphate + alpha-Ribazole | cytosol | 3.1.3.73 | - | -
S-Adenosyl-L-methionine:uroporphyrin-III C-methyltransferase | 2 H+ + Siroheme ⇌ Sirohydrochlorin + Fe2+ | cytosol | 4.99.1.4 | HX89_RS03130 and HX89_RS03140 | -
Precorrin 8X 11,12-methylmutase | 3 H+ + Precorrin 8 ⇌ Hydrogenobyrinate | cytosol | 5.4.1.2, 5.4.99.61 | HX89_RS07635 | -
S-Adenosyl-L-methionine:uroporphyrin-III C-methyltransferase | NAD + Precorrin 2 → NADH + 2 H+ + Sirohydrochlorin | cytosol | 1.3.1.76 | - | -

Subsystem: Porphyrin and chlorophyll metabolism